Pathway: Fatty acid metabolism - Corynebacterium glutamicum AR1
KEGG pathway cgq01212
Organism: Corynebacterium glutamicum AR1 (Prokaryotes > Bacteria > Actinomycetota > Corynebacterium)
The steps and any description are KEGG's general ones. This genome's genes are matched to them by orthology.
Only part of this genome's gene assignments is listed here.
Class: Pathway map

## Fatty acid biosynthesis, elongation (module M00083, complete in this genome)
(1) Acetyl-[acyl-carrier protein] + Malonyl-[acyl-carrier protein] => Acetoacetyl-[acp]. Acetyl-[acyl-carrier protein] + Malonyl-[acyl-carrier protein] <=> Acetoacetyl-[acp] + CO2 + Acyl-carrier protein (R04355, EC 2.3.1.-). Catalysed by fatty acid synthase, bacteria type: CGLAR1_04595.
(2) Acetoacetyl-[acp] => (3R)-3-Hydroxybutanoyl-[acyl-carrier protein]. (3R)-3-Hydroxybutanoyl-[acyl-carrier protein] + NADP+ <=> Acetoacetyl-[acp] + NADPH + H+ (R04533, EC 1.1.1.100, 2.3.1.-). Catalysed by 3-oxoacyl-[acyl-carrier protein] reductase: fabG (CGLAR1_04040); fatty acid synthase, bacteria type: CGLAR1_04595.
(3) (3R)-3-Hydroxybutanoyl-[acyl-carrier protein] => But-2-enoyl-[acyl-carrier protein]. (3R)-3-Hydroxybutanoyl-[acyl-carrier protein] <=> But-2-enoyl-[acyl-carrier protein] + H2O (R04428, EC 2.3.1.-). Catalysed by fatty acid synthase, bacteria type: CGLAR1_04595.
(4) But-2-enoyl-[acyl-carrier protein] => Butyryl-[acp]. Butyryl-[acp] + NAD+ <=> But-2-enoyl-[acyl-carrier protein] + NADH + H+ (R04429, EC 2.3.1.-). Catalysed by fatty acid synthase, bacteria type: CGLAR1_04595.
(5) Butyryl-[acp] + Malonyl-[acyl-carrier protein] => 3-Oxohexanoyl-[acp]. Butyryl-[acp] + Malonyl-[acyl-carrier protein] <=> 3-Oxohexanoyl-[acp] + CO2 + Acyl-carrier protein (R04952, EC 2.3.1.-). Catalysed by fatty acid synthase, bacteria type: CGLAR1_04595.
(6) 3-Oxohexanoyl-[acp] => (3R)-3-Hydroxyhexanoyl-[acyl-carrier protein]. (3R)-3-Hydroxyhexanoyl-[acyl-carrier protein] + NADP+ <=> 3-Oxohexanoyl-[acp] + NADPH + H+ (R04953, EC 1.1.1.100, 2.3.1.-). Catalysed by 3-oxoacyl-[acyl-carrier protein] reductase: fabG; fatty acid synthase, bacteria type: CGLAR1_04595.
(7) (3R)-3-Hydroxyhexanoyl-[acyl-carrier protein] => trans-Hex-2-enoyl-[acp]. (3R)-3-Hydroxyhexanoyl-[acyl-carrier protein] <=> trans-Hex-2-enoyl-[acp] + H2O (R04954, EC 2.3.1.-). Catalysed by fatty acid synthase, bacteria type: CGLAR1_04595.
(8) trans-Hex-2-enoyl-[acp] => Hexanoyl-[acp]. Hexanoyl-[acp] + NAD+ <=> trans-Hex-2-enoyl-[acp] + NADH + H+ (R04955, EC 2.3.1.-). Catalysed by fatty acid synthase, bacteria type: CGLAR1_04595.
(9) Hexanoyl-[acp] + Malonyl-[acyl-carrier protein] => 3-Oxooctanoyl-[acp]. Hexanoyl-[acp] + Malonyl-[acyl-carrier protein] <=> 3-Oxooctanoyl-[acp] + CO2 + Acyl-carrier protein (R04957, EC 2.3.1.-). Catalysed by fatty acid synthase, bacteria type: CGLAR1_04595.
(10) 3-Oxooctanoyl-[acp] => (3R)-3-Hydroxyoctanoyl-[acyl-carrier protein]. (3R)-3-Hydroxyoctanoyl-[acyl-carrier protein] + NADP+ <=> 3-Oxooctanoyl-[acp] + NADPH + H+ (R04536, EC 1.1.1.100, 2.3.1.-). Catalysed by 3-oxoacyl-[acyl-carrier protein] reductase: fabG; fatty acid synthase, bacteria type: CGLAR1_04595.
(11) (3R)-3-Hydroxyoctanoyl-[acyl-carrier protein] => trans-Oct-2-enoyl-[acp]. (3R)-3-Hydroxyoctanoyl-[acyl-carrier protein] <=> trans-Oct-2-enoyl-[acp] + H2O (R04537, EC 2.3.1.-). Catalysed by fatty acid synthase, bacteria type: CGLAR1_04595.
(12) trans-Oct-2-enoyl-[acp] => Octanoyl-[acp]. Octanoyl-[acp] + NAD+ <=> trans-Oct-2-enoyl-[acp] + NADH + H+ (R04958, EC 2.3.1.-). Catalysed by fatty acid synthase, bacteria type: CGLAR1_04595.
(13) Octanoyl-[acp] + Malonyl-[acyl-carrier protein] => 3-Oxodecanoyl-[acp]. Octanoyl-[acp] + Malonyl-[acyl-carrier protein] <=> 3-Oxodecanoyl-[acp] + CO2 + Acyl-carrier protein (R04960, EC 2.3.1.-). Catalysed by fatty acid synthase, bacteria type: CGLAR1_04595.
(14) 3-Oxodecanoyl-[acp] => (3R)-3-Hydroxydecanoyl-[acyl-carrier protein]. (3R)-3-Hydroxydecanoyl-[acyl-carrier protein] + NADP+ <=> 3-Oxodecanoyl-[acp] + NADPH (R04534, EC 1.1.1.100, 2.3.1.-). Catalysed by 3-oxoacyl-[acyl-carrier protein] reductase: fabG; fatty acid synthase, bacteria type: CGLAR1_04595.
(15) (3R)-3-Hydroxydecanoyl-[acyl-carrier protein] => trans-Dec-2-enoyl-[acp]. (3R)-3-Hydroxydecanoyl-[acyl-carrier protein] <=> trans-Dec-2-enoyl-[acp] + H2O (R04535, EC 2.3.1.-). Catalysed by fatty acid synthase, bacteria type: CGLAR1_04595.
(16) trans-Dec-2-enoyl-[acp] => Decanoyl-[acp]. Decanoyl-[acp] + NAD+ <=> trans-Dec-2-enoyl-[acp] + NADH + H+ (R04961, EC 2.3.1.-). Catalysed by fatty acid synthase, bacteria type: CGLAR1_04595.
(17) Decanoyl-[acp] + Malonyl-[acyl-carrier protein] => 3-Oxododecanoyl-[acp]. Decanoyl-[acp] + Malonyl-[acyl-carrier protein] <=> 3-Oxododecanoyl-[acp] + CO2 + Acyl-carrier protein (R04963, EC 2.3.1.-). Catalysed by fatty acid synthase, bacteria type: CGLAR1_04595.
(18) 3-Oxododecanoyl-[acp] => (3R)-3-Hydroxydodecanoyl-[acyl-carrier protein]. (3R)-3-Hydroxydodecanoyl-[acyl-carrier protein] + NADP+ <=> 3-Oxododecanoyl-[acp] + NADPH + H+ (R04964, EC 1.1.1.100, 2.3.1.-). Catalysed by 3-oxoacyl-[acyl-carrier protein] reductase: fabG; fatty acid synthase, bacteria type: CGLAR1_04595.
(19) (3R)-3-Hydroxydodecanoyl-[acyl-carrier protein] => trans-Dodec-2-enoyl-[acp]. (3R)-3-Hydroxydodecanoyl-[acyl-carrier protein] <=> trans-Dodec-2-enoyl-[acp] + H2O (R04965, EC 2.3.1.-). Catalysed by fatty acid synthase, bacteria type: CGLAR1_04595.
(20) trans-Dodec-2-enoyl-[acp] => Dodecanoyl-[acyl-carrier protein]. Dodecanoyl-[acyl-carrier protein] + NAD+ <=> trans-Dodec-2-enoyl-[acp] + NADH + H+ (R04724, EC 2.3.1.-). Catalysed by fatty acid synthase, bacteria type: CGLAR1_04595.
(21) Dodecanoyl-[acyl-carrier protein] + Malonyl-[acyl-carrier protein] => 3-Oxotetradecanoyl-[acp]. Dodecanoyl-[acyl-carrier protein] + Malonyl-[acyl-carrier protein] <=> 3-Oxotetradecanoyl-[acp] + CO2 + Acyl-carrier protein (R04726, EC 2.3.1.-). Catalysed by fatty acid synthase, bacteria type: CGLAR1_04595.
(22) 3-Oxotetradecanoyl-[acp] => (3R)-3-Hydroxytetradecanoyl-[acyl-carrier protein]. (3R)-3-Hydroxytetradecanoyl-[acyl-carrier protein] + NADP+ <=> 3-Oxotetradecanoyl-[acp] + NADPH + H+ (R04566, EC 1.1.1.100, 2.3.1.-). Catalysed by 3-oxoacyl-[acyl-carrier protein] reductase: fabG; fatty acid synthase, bacteria type: CGLAR1_04595.
(23) (3R)-3-Hydroxytetradecanoyl-[acyl-carrier protein] => trans-Tetradec-2-enoyl-[acp]. (3R)-3-Hydroxytetradecanoyl-[acyl-carrier protein] <=> trans-Tetradec-2-enoyl-[acp] + H2O (R04568, EC 2.3.1.-). Catalysed by fatty acid synthase, bacteria type: CGLAR1_04595.
(24) trans-Tetradec-2-enoyl-[acp] => Tetradecanoyl-[acp]. Tetradecanoyl-[acp] + NAD+ <=> trans-Tetradec-2-enoyl-[acp] + NADH + H+ (R04966, EC 2.3.1.-). Catalysed by fatty acid synthase, bacteria type: CGLAR1_04595.
(25) Tetradecanoyl-[acp] + Malonyl-[acyl-carrier protein] => 3-Oxohexadecanoyl-[acp]. Tetradecanoyl-[acp] + Malonyl-[acyl-carrier protein] <=> 3-Oxohexadecanoyl-[acp] + CO2 + Acyl-carrier protein (R04968, EC 2.3.1.-). Catalysed by fatty acid synthase, bacteria type: CGLAR1_04595.
(26) 3-Oxohexadecanoyl-[acp] => (3R)-3-Hydroxypalmitoyl-[acyl-carrier protein]. (3R)-3-Hydroxypalmitoyl-[acyl-carrier protein] + NADP+ <=> 3-Oxohexadecanoyl-[acp] + NADPH + H+ (R04543, EC 1.1.1.100, 2.3.1.-). Catalysed by 3-oxoacyl-[acyl-carrier protein] reductase: fabG; fatty acid synthase, bacteria type: CGLAR1_04595.
(27) (3R)-3-Hydroxypalmitoyl-[acyl-carrier protein] => trans-Hexadec-2-enoyl-[acp]. (3R)-3-Hydroxypalmitoyl-[acyl-carrier protein] <=> trans-Hexadec-2-enoyl-[acp] + H2O (R04544, EC 2.3.1.-). Catalysed by fatty acid synthase, bacteria type: CGLAR1_04595.
(28) trans-Hexadec-2-enoyl-[acp] => Hexadecanoyl-[acp]. Hexadecanoyl-[acp] + NAD+ <=> trans-Hexadec-2-enoyl-[acp] + NADH + H+ (R04969, EC 2.3.1.-). Catalysed by fatty acid synthase, bacteria type: CGLAR1_04595.

## Fatty acid biosynthesis, initiation (module M00082, partly present)
(1) Acetyl-CoA => Malonyl-CoA. ATP + Acetyl-CoA + HCO3- <=> ADP + Orthophosphate + Malonyl-CoA (R00742, EC 6.4.1.2). Catalysed by acetyl-CoA/propionyl-CoA/long-chain acyl-CoA carboxylase, biotin carboxylase, biotin carboxyl carrier protein: CGLAR1_03950.
(2) Malonyl-CoA => Malonyl-[acyl-carrier protein]. Malonyl-CoA + Acyl-carrier protein <=> CoA + Malonyl-[acyl-carrier protein] (R01626, EC 2.3.1.-). Catalysed by fatty acid synthase, bacteria type: CGLAR1_04595.
(3) From the substrate of step 1: Acetyl-CoA => Acetyl-[acyl-carrier protein]. Acetyl-CoA + Acyl-carrier protein <=> CoA + Acetyl-[acyl-carrier protein] (R01624, EC 2.3.1.-). Catalysed by fatty acid synthase, bacteria type: CGLAR1_04595.
(4) Acetyl-[acyl-carrier protein] + Malonyl-[acyl-carrier protein] => Acetoacetyl-[acp]. Reaction R04355 (CGLAR1_04595), as in step 1 of module M00083.

## Further reactions
3-Oxohexanoyl-CoA <=> Butanoyl-CoA + Acetyl-CoA. Acetyl-CoA + Butanoyl-CoA <=> CoA + 3-Oxohexanoyl-CoA (R01177, EC 2.3.1.9). Catalysed by acetyl-CoA C-acetyltransferase: CGLAR1_06190, CGLAR1_11305.
Acetoacetyl-CoA <=> Acetyl-CoA. 2 Acetyl-CoA <=> CoA + Acetoacetyl-CoA (R00238, EC 2.3.1.9). Catalysed by acetyl-CoA C-acetyltransferase: CGLAR1_06190, CGLAR1_11305.
Hexadecanoic acid => Palmitoyl-CoA. ATP + Hexadecanoic acid + CoA <=> AMP + Palmitoyl-CoA + Diphosphate (R01280, EC 6.2.1.3). Catalysed by long-chain-fatty-acid---CoA ligase: CGLAR1_02415, CGLAR1_10830.
Hexadecanoyl-[acp] => 3-Oxostearoyl-[acp]. Hexadecanoyl-[acp] + Malonyl-[acyl-carrier protein] <=> 3-Oxostearoyl-[acp] + Acyl-carrier protein + CO2 (R07762, EC 2.3.1.-). Catalysed by fatty acid synthase, bacteria type: CGLAR1_04595.
3-Oxostearoyl-[acp] => (3R)-3-Hydroxyoctadecanoyl-[acyl-carrier protein]. 3-Oxostearoyl-[acp] + NADPH + H+ <=> (3R)-3-Hydroxyoctadecanoyl-[acyl-carrier protein] + NADP+ (R07763, EC 1.1.1.100, 2.3.1.-). Catalysed by 3-oxoacyl-[acyl-carrier protein] reductase: fabG; fatty acid synthase, bacteria type: CGLAR1_04595.
(3R)-3-Hydroxyoctadecanoyl-[acyl-carrier protein] => (2E)-Octadecenoyl-[acp]. (3R)-3-Hydroxyoctadecanoyl-[acyl-carrier protein] <=> (2E)-Octadecenoyl-[acp] + H2O (R07764, EC 2.3.1.-). Catalysed by fatty acid synthase, bacteria type: CGLAR1_04595.
(2E)-Octadecenoyl-[acp] => Octadecanoyl-[acyl-carrier protein]. (2E)-Octadecenoyl-[acp] + NADH + H+ <=> Octadecanoyl-[acyl-carrier protein] + NAD+ (R07765, EC 2.3.1.-). Catalysed by fatty acid synthase, bacteria type: CGLAR1_04595.
Hexadecanoyl-[acp] => Palmitoyl-CoA. Hexadecanoyl-[acp] + CoA <=> Palmitoyl-CoA + Acyl-carrier protein (R10700, EC 2.3.1.-). Catalysed by fatty acid synthase, bacteria type: CGLAR1_04595.

## Modules complete in this genome
beta-Oxidation, acyl-CoA synthesis (M00086)
Fatty acid biosynthesis, elongation (M00083)
